Organism: Bos taurus
Category: Metabolic

Summary
A triglyceride (TG, triacylglycerol, TAG, or triacylglyceride) is an ester derived from glycerol and three fatty acids. Triglycerides are the main constituents of body fat in humans and other animals, as well as vegetable fat. They are also present in the blood to enable the bidirectional transference of adipose fat and blood glucose from the liver, and are a major component of human skin oils (Wikipedia). De novo biosynthesis of triglycerides is also known as the phosphatidic acid pathway, and it is mainly associated with the liver and adipose tissue. All membrane-localized enzymes are coloured dark green in the image. First, dihydroxyacetone phosphate (or glycerone phosphate) from glycolysis is used by the cytosolic enzyme glycerol-3-phosphate dehydrogenase [NAD(+)] to synthesize sn-glycerol 3-phosphate. Second, the mitochondrial outer membrane enzyme glycerol-3-phosphate acyltransferase esterifies an acyl-group to the sn-1 position of sn-glycerol 3-phosphate to form 1-acyl-sn-glycerol 3-phosphate (lysophosphatidic acid or LPA). The next three steps are localized to the endoplasmic reticulum membrane. The enzyme 1-acyl-sn-glycerol-3-phosphate acyltransferase converts LPA into phosphatidic acid (1,2-diacyl-sn-glycerol 3-phosphate) by esterifying an acyl-group to the sn-2 position of the glycerol backbone. Next, magnesium-dependent phosphatidate phosphatase catalyzes the conversion of phosphatidic acid into diacylglycerol. Last, the enzyme diacylglycerol O-acyltransferase synthesizes triacylglycerol from diacylglycerol and a fatty acyl-CoA.

Reactions
1. NADH + Dihydroxyacetone phosphate + Hydrogen Ion => NAD + Glycerol 3-phosphate; enzyme: Glycerol-3-phosphate dehydrogenase [NAD(+)], cytoplasmic (GPD1)
2. Palmitoleyl-CoA + Glycerol 3-phosphate => Coenzyme A + LPA(16:1(9Z)/0:0); enzyme: Dihydroxyacetone phosphate acyltransferase (GNPAT)
3. Transport: LPA(16:1(9Z)/0:0) [Mitochondrial Outer Membrane] => LPA(16:1(9Z)/0:0) [Endoplasmic Reticulum Membrane]
4. Linoleoyl-CoA + LPA(16:1(9Z)/0:0) => Coenzyme A + PA(16:1(9Z)/18:2(9Z,12Z)); enzyme: 1-acyl-sn-glycerol-3-phosphate acyltransferase alpha (AGPAT1)
5. PA(16:1(9Z)/18:2(9Z,12Z)) + Water => DG(16:1(9Z)/18:2(9Z,12Z)/0:0) + Phosphate; enzyme: Lipin 1 (LPIN1)
6. Nervonoyl-CoA + DG(16:1(9Z)/18:2(9Z,12Z)/0:0) => Coenzyme A + TG(16:1(9Z)/18:2(9Z,12Z)/24:1(15Z)); enzyme: Diacylglycerol O-acyltransferase 1 (DGAT1)

Linked pathways
Glycolysis via Dihydroxyacetone phosphate

Proteins
Glycerol-3-phosphate dehydrogenase [NAD(+)], cytoplasmic (GPD1, Q5EA88); Dihydroxyacetone phosphate acyltransferase (GNPAT, A4IF87); Lipin 1 (LPIN1, E1BPE8); Diacylglycerol O-acyltransferase 1 (DGAT1, Q8MK44); 1-acyl-sn-glycerol-3-phosphate acyltransferase alpha (AGPAT1, Q95JH2)

Metabolites
Coenzyme A; DG(16:1(9Z)/18:2(9Z,12Z)/0:0); Dihydroxyacetone phosphate; Glycerol 3-phosphate; Hydrogen Ion; LPA(16:1(9Z)/0:0); Linoleoyl-CoA; NAD; NADH; Nervonoyl-CoA; PA(16:1(9Z)/18:2(9Z,12Z)); Palmitoleyl-CoA; Phosphate; TG(16:1(9Z)/18:2(9Z,12Z)/24:1(15Z)); Water

Pathway: De Novo Triacylglycerol Biosynthesis TG(16:1(9Z)/18:2(9Z,12Z)/24:1(15Z)) (SMP0074336, PW075352)